One subsystem of AGORA2 Staphylococcus aureus RF122, a genome-scale metabolic model of Staphylococcus aureus RF122, version 2.01: 7 reactions and 8 genes.

1. 1-pyrroline-5-carboxylate dehydrogenase, EC 1.5.1.12
   1-Pyrroline-5-carboxylate + 2 H2O + NAD+ => L-glutamate + H+ + NADH  (cytosol)
   Genes: SAB_RS13115

2. Glutamine Synthetase, EC 6.3.1.2
   ATP + L-glutamate + Ammonium => ADP + L-glutamine + H+ + phosphate  (cytosol)
   Genes: 273036.3.1523_18.peg

3. L-Glutamate:NADP+ oxidoreductase (transaminating), EC 1.4.1.13
   2 L-glutamate + NADP+ <=> 2-Oxoglutarate + L-glutamine + H+ + NADPH  (cytosol)
   Genes: SAB_RS02225 and SAB_RS02230

4. D-alanine transaminase, EC 2.6.1.21
   2-Oxoglutarate + D-alanine <=> D-Glutamate + Pyruvate  (cytosol)
   Genes: SAB_RS08615

5. glutamate racemase, EC 5.1.1.3
   D-Glutamate <=> L-glutamate  (cytosol)
   Genes: 273036.3.1198.peg

6. glutamate synthase (NADH2), EC 1.4.1.13
   2-Oxoglutarate + L-glutamine + H+ + NADH => 2 L-glutamate + NAD+  (cytosol)
   Genes: 273036.3.69_1.peg or 273036.3.70_2.peg

7. 1-pyrroline-5-carboxylate dehydrogenase, EC 1.5.1.12
   L-Glutamate 5-semialdehyde + H2O + NAD+ => L-glutamate + 2 H+ + NADH  (cytosol)
   Genes: SAB_RS13115

Subsystem: Glutamate metabolism